Pyruvate metabolism in Nitrosococcus oceani (strain ATCC 19707 / NCIMB 11848)
Subsystem of Path2Models BMID000000140901, a genome-scale metabolic model of Nitrosococcus oceani (strain ATCC 19707 / NCIMB 11848). It holds 40 reactions and 70 genes.
The model assigns no subsystems; reactions are grouped by the KEGG pathway of their KEGG reaction, so a group may be only a fragment of its pathway. Arrows are two-way because the pipeline did not curate directions.

1. Acetyl-CoA:acetyl-CoA C-acetyltransferase, EC 2.3.1.16, 2.3.1.9
   CoA + acetoacetyl-CoA(4-) <-> 2 acetyl-CoA(4-)  (intracellular)
   Genes: Noc_0827 or Noc_1891

2. acetyl-CoA:enzyme N6-(dihydrolipoyl)lysine S-acetyltransferase, EC 2.3.1.12
   dihydrolipoylprotein + acetyl-CoA(4-) <-> CoA + [Dihydrolipoyllysine-residue acetyltransferase] S-acetyldihydrolipoyllysine  (intracellular)
   Genes: Noc_1255 or Noc_1433 or Noc_0113 or Noc_0965 or Noc_1254 or Noc_1256 or Noc_1434 or Noc_1435 or Noc_2109 or Noc_2110 or Noc_2111

3. R03270, EC 1.2.4.1
   H(+) + [Dihydrolipoyllysine-residue acetyltransferase] S-acetyldihydrolipoyllysine + Thiamine diphosphate <-> 2-Hydroxyethyl-ThPP + Enzyme N6-(lipoyl)lysine  (intracellular)
   Genes: Noc_1254 or Noc_1434 or Noc_1435 or Noc_2110 or Noc_2111 or Noc_0113 or Noc_0965 or Noc_1255 or Noc_1256 or Noc_1433 or Noc_2109

4. pyruvate:thiamin diphosphate acetaldehydetransferase (decarboxylating), EC 1.2.4.1, 2.2.1.6, 4.1.1.1
   H(+) + H(+) + pyruvate + Thiamine diphosphate <-> CO(2) + 2-Hydroxyethyl-ThPP  (intracellular)
   Genes: Noc_1254 or Noc_1434 or Noc_1435 or Noc_2110 or Noc_2111 or Noc_1266 or Noc_2519 or Noc_2520 or Noc_0113 or Noc_0965 or Noc_1255 or Noc_1256 or Noc_1433 or Noc_2109 or MetaCyc_GCI3_1274_MONOMER or MetaCyc_GCI3_1454_MONOMER or MetaCyc_GCI3_1455_MONOMER or MetaCyc_GCI3_2143_MONOMER or MetaCyc_GCI3_2144_MONOMER

5. phosphate:oxaloacetate carboxy-lyase (adding phosphate;phosphoenolpyruvate-forming), EC 4.1.1.31
   H(+) + oxaloacetate + phosphate <-> CO(2) + H2O + phosphoenolpyruvate  (intracellular)
   Genes: Noc_0770

6. (S)-Malate:NADP+ oxidoreductase(oxaloacetate-decarboxylating), EC 1.1.1.38, 1.1.1.39, 1.1.1.40, 4.1.1.3
   CO(2) + pyruvate + NADPH <-> NADP(+) + (S)-malate  (intracellular)
   Genes: Noc_0244 or Noc_1582 or MetaCyc_GCI3_248_MONOMER or MetaCyc_GCI3_1602_MONOMER

7. (S)-malate hydro-lyase (fumarate-forming), EC 4.2.1.2
   H2O + fumarate(2-) <-> (S)-malate  (intracellular)
   Genes: Noc_1627 or MetaCyc_GCI3_1646_MONOMER

8. (S)-malate:NAD+ oxidoreductase, EC 1.1.1.299, 1.1.1.37, 1.1.1.38
   H(+) + NADH(2-) + oxaloacetate <-> NAD(+) + (S)-malate  (intracellular)
   Genes: Noc_2802 or MetaCyc_GCI3_2850_MONOMER

9. (S)-malate:NAD+ oxidoreductase (decarboxylating), EC 1.1.1.38, 1.1.1.39, 1.1.1.40, 4.1.1.3
   NAD(+) + (S)-malate <-> NADH(2-) + CO(2) + pyruvate  (intracellular)
   Genes: Noc_0244 or Noc_1582 or MetaCyc_GCI3_248_MONOMER

10. pyruvate:ubiquinone oxidoreductase, EC 1.2.5.1
   H2O + pyruvate + Ubiquinone <-> CO(2) + acetate + Ubiquinol  (intracellular)
   Genes: Noc_0471

11. Acetaldehyde:NAD+ oxidoreductase, EC 1.17.1.4, 1.2.1.18, 1.2.1.19, 1.2.1.21, 1.2.1.22, 1.2.1.24, 1.2.1.28, 1.2.1.3, 1.2.1.31, 1.2.1.32, 1.2.1.36, 1.2.1.39, 1.2.1.41, 1.2.1.46, 1.2.1.47, 1.2.1.48, 1.2.1.5, 1.2.1.69, 1.2.1.8, 1.5.1.12
   H2O + acetaldehyde + NAD(+) <-> 2 H(+) + NADH(2-) + acetate  (intracellular)
   Genes: Noc_1710 or Noc_2605 or Noc_2916

12. ATP:acetate phosphotransferase, EC 2.7.2.1, 2.7.2.15
   acetyl phosphate(2-) + ADP <-> acetate + ATP  (intracellular)
   Genes: Noc_2716 or MetaCyc_GCI3_2764_MONOMER

13. ATP:acetate adenylyltransferase, EC 6.2.1.1
   H(+) + acetate + ATP <-> diphosphate(3-) + acetyl AMP  (intracellular)
   Genes: Noc_0873

14. acetyl adenylate:CoA acetyltransferase, EC 6.2.1.1
   H(+) + AMP + acetyl-CoA(4-) <-> CoA + acetyl AMP  (intracellular)
   Genes: Noc_0873

15. diphosphate:acetate phosphotransferase, EC 2.7.2.12
   acetyl phosphate(2-) + phosphate <-> diphosphate(3-) + acetate  (intracellular)
   Genes: Noc_2716

16. Acetaldehyde:NADP+ oxidoreductase, EC 1.2.1.3, 1.2.1.4, 1.2.1.5
   H2O + NADP(+) + acetaldehyde <-> 2 H(+) + acetate + NADPH  (intracellular)
   Genes: Noc_1710 or Noc_2605 or Noc_2916

17. Acetyl phosphate phosphohydrolase, EC 3.6.1.7
   H2O + acetyl phosphate(2-) <-> H(+) + acetate + phosphate  (intracellular)
   Genes: Noc_0888

18. Acetate:CoA ligase (ADP-forming), EC 6.2.1.13
   CoA + acetate + ATP <-> acetyl-CoA(4-) + ADP + phosphate  (intracellular)
   Genes: Noc_0873

19. acetyl-CoA:3-methyl-2-oxobutanoate C-acetyltransferase (thioester-hydrolysing, carboxymethyl-forming), EC 2.3.3.13, 4.1.3.12
   H2O + acetyl-CoA(4-) + 3-methyl-2-oxobutanoate <-> H(+) + CoA + (2S)-2-isopropylmalate(2-)  (intracellular)
   Genes: Noc_2516 or MetaCyc_GCI3_2560_MONOMER

20. Acetyl-CoA:carbon-dioxide ligase (ADP-forming), EC 6.4.1.2
   H(+) + malonyl-CoA(5-) + ADP + phosphate <-> acetyl-CoA(4-) + ATP + bicarbonate  (intracellular)
   Genes: Noc_0848 or Noc_1022 or Noc_1051 or Noc_1052

21. Acetyl-CoA:formate C-acetyltransferase, EC 1.97.1.4, 2.3.1.54
   CoA + pyruvate <-> acetyl-CoA(4-) + formate  (intracellular)
   Genes: Noc_0113 or Noc_0965 or Noc_1254 or Noc_1255 or Noc_1256 or Noc_1433 or Noc_1434 or Noc_1435 or Noc_2109 or Noc_2110 or Noc_2111

22. pyruvate:ferredoxin 2-oxidoreductase (CoA-acetylating), EC 1.2.7.-, 1.2.7.1
   H(+) + CO(2) + reduced ferredoxin + acetyl-CoA(4-) <-> CoA + oxidized ferredoxin + pyruvate  (intracellular)
   Genes: Noc_0113 or Noc_0965 or Noc_1254 or Noc_1255 or Noc_1256 or Noc_1433 or Noc_1434 or Noc_1435 or Noc_2109 or Noc_2110 or Noc_2111

23. ATP:pyruvate 2-O-phosphotransferase, EC 2.7.1.40
   pyruvate + ATP <-> H(+) + ADP + phosphoenolpyruvate  (intracellular)
   Genes: Noc_0990 or Noc_2805 or Noc_0899 or Noc_1446 or MetaCyc_GCI3_1005_MONOMER or MetaCyc_GCI3_2853_MONOMER

24. ATP:pyruvate,water phosphotransferase, EC 2.7.9.2
   H2O + pyruvate + ATP <-> 2 H(+) + AMP + phosphoenolpyruvate + phosphate  (intracellular)
   Genes: Noc_1446 or Noc_0990 or Noc_2805 or MetaCyc_GCI3_1466_MONOMER

25. NTP:pyruvate O2-phosphotransferase, EC 2.7.1.40
   pyruvate + ribonucleoside triphosphate <-> ribonucleoside diphosphate + phosphoenolpyruvate  (intracellular)
   Genes: Noc_0990 or Noc_2805 or Noc_1446

26. ATP:oxaloacetate carboxy-lyase (transphosphorylating;phosphoenolpyruvate-forming), EC 4.1.1.49
   CO(2) + ADP + phosphoenolpyruvate <-> ATP + oxaloacetate  (intracellular)
   Genes: Noc_0770

27. GTP:oxaloacetate carboxy-lyase (adding GTP;phosphoenolpyruvate-forming), EC 4.1.1.32
   H(+) + oxaloacetate + GTP <-> CO(2) + GDP(2-) + phosphoenolpyruvate  (intracellular)
   Genes: Noc_0770

28. ITP:oxaloacetate carboxy-lyase (adding ITP; phosphoenolpyruvate-forming), EC 4.1.1.32, 4.1.1.49
   H(+) + CO(2) + phosphoenolpyruvate + IDP <-> ITP(3-) + oxaloacetate  (intracellular)
   Genes: Noc_0770

29. (S)-malate:NADP+ oxidoreductase, EC 1.1.1.299, 1.1.1.82
   H(+) + oxaloacetate + NADPH <-> NADP(+) + (S)-malate  (intracellular)
   Genes: Noc_2802

30. acetyl-CoA:glyoxylate C-acetyltransferase (thioester-hydrolysing, carboxymethyl-forming), EC 2.3.3.9, 4.1.3.2
   H2O + acetyl-CoA(4-) + glyoxylate <-> H(+) + CoA + (S)-malate  (intracellular)

31. (R)-Lactate:NAD+ oxidoreductase, EC 1.1.1.28
   H(+) + NADH(2-) + pyruvate <-> (R)-lactate + NAD(+)  (intracellular)
   Genes: Noc_0352 or MetaCyc_GCI3_2065_MONOMER

32. (R)-Lactate:ferricytochrome-c 2-oxidoreductase, EC 1.1.2.4
   2 H(+) + pyruvate + 2 ferrocytochrome c <-> 2 ferricytochrome c + (R)-lactate  (intracellular)
   Genes: Noc_1924

33. (R)-S-Lactoylglutathione hydrolase, EC 3.1.2.6
   H(+) + (R)-lactate + glutathione <-> (R)-S-lactoylglutathionate(1-) + H2O  (intracellular)
   Genes: Noc_1532 or Noc_1713 or Noc_1750 or Noc_2007 or MetaCyc_GCI3_1552_MONOMER or MetaCyc_GCI3_1740_MONOMER or MetaCyc_GCI3_1779_MONOMER or MetaCyc_GCI3_2040_MONOMER

34. (R)-S-Lactoylglutathione methylglyoxal-lyase (isomerizing), EC 4.4.1.5
   methylglyoxal + glutathione <-> (R)-S-lactoylglutathionate(1-)  (intracellular)
   Genes: Noc_2681 or MetaCyc_GCI3_2728_MONOMER

35. (R)-Lactaldehyde:NAD+ 2-oxidoreductase, EC 1.2.1.21, 1.2.1.23
   H2O + NAD(+) + (R)-lactaldehyde <-> 2 H(+) + NADH(2-) + (R)-lactate  (intracellular)

36. enzyme N6-(dihydrolipoyl)lysine:NAD+ oxidoreductase, EC 1.8.1.4
   H(+) + NADH(2-) + Enzyme N6-(lipoyl)lysine <-> dihydrolipoylprotein + NAD(+)  (intracellular)
   Genes: Noc_0113 or Noc_0965 or Noc_1256 or Noc_2109 or Noc_0111 or Noc_0112 or Noc_1254 or Noc_1255 or Noc_1433 or Noc_1434 or Noc_1435 or Noc_2110 or Noc_2111

37. (S)-Lactate:NAD+ oxidoreductase, EC 1.1.1.27
   H(+) + NADH(2-) + pyruvate <-> (S)-lactate + NAD(+)  (intracellular)
   Genes: MetaCyc_GCI3_2850_MONOMER

38. acetaldehyde:NAD+ oxidoreductase (CoA-acetylating), EC 1.2.1.10
   H(+) + NADH(2-) + acetyl-CoA(4-) <-> CoA + acetaldehyde + NAD(+)  (intracellular)

39. acetyl-CoA:phosphate acetyltransferase, EC 2.3.1.8
   CoA + acetyl phosphate(2-) <-> acetyl-CoA(4-) + phosphate  (intracellular)
   Genes: MetaCyc_GCI3_1602_MONOMER

40. Succinate:ubiquinone oxidoreductase, EC 1.3.5.1
   succinate(2-) + Ubiquinone <-> Ubiquinol + fumarate(2-)  (intracellular)
   Genes: Noc_2470 or Noc_2471 or Noc_2472 or Noc_2473

Genes: Noc_1710, Noc_2605, Noc_2916, Noc_1254, Noc_1434, Noc_1435, Noc_2110, Noc_2111, Noc_1266, Noc_2519, Noc_2520, Noc_0113, Noc_0965, Noc_1255, Noc_1256, Noc_1433, Noc_2109, MetaCyc_GCI3_1274_MONOMER, MetaCyc_GCI3_1454_MONOMER, MetaCyc_GCI3_1455_MONOMER, MetaCyc_GCI3_2143_MONOMER, MetaCyc_GCI3_2144_MONOMER, Noc_0990, Noc_2805, Noc_0899, Noc_1446, MetaCyc_GCI3_1005_MONOMER, MetaCyc_GCI3_2853_MONOMER, Noc_0111, Noc_0112, Noc_1627, MetaCyc_GCI3_1646_MONOMER, Noc_2802, MetaCyc_GCI3_2850_MONOMER, Noc_0827, Noc_1891, Noc_2516, MetaCyc_GCI3_2560_MONOMER, Noc_2716, MetaCyc_GCI3_2764_MONOMER, Noc_0770, MetaCyc_GCI3_1466_MONOMER, Noc_2681, MetaCyc_GCI3_2728_MONOMER, Noc_0352, MetaCyc_GCI3_2065_MONOMER, Noc_1924, Noc_1532, Noc_1713, Noc_1750, Noc_2007, MetaCyc_GCI3_1552_MONOMER, MetaCyc_GCI3_1740_MONOMER, MetaCyc_GCI3_1779_MONOMER, MetaCyc_GCI3_2040_MONOMER, Noc_0244, Noc_1582, MetaCyc_GCI3_248_MONOMER, MetaCyc_GCI3_1602_MONOMER, Noc_0471, Noc_0873, Noc_0848, Noc_1022, Noc_1051, Noc_1052, Noc_0888, Noc_2470, Noc_2471, Noc_2472, Noc_2473